Cardiolipin Biosynthesis CL(i-12:0/i-15:0/i-24:0/a-17:0) (SMP0052340, PW053248)

Organism: Homo sapiens
Category: Disease

Summary
Cardiolipin (CL) is an important component of the inner mitochondrial membrane where it constitutes about 20% of the total lipid composition. It is essential for the optimal function of numerous enzymes that are involved in mitochondrial energy metabolism. (Wikipedia) Cardiolipin biosynthesis occurs mainly in the mitochondria, but there also exists an alternative synthesis route for CDP-diacylglycerol that takes place in the endoplasmic reticulum. This second route may supplement this pathway. All membrane-localized enzymes are coloured dark green in the image. First, dihydroxyacetone phosphate (or glycerone phosphate) from glycolysis is used by the cytosolic enzyme glycerol-3-phosphate dehydrogenase [NAD(+)] to synthesize sn-glycerol 3-phosphate. Second, the mitochondrial outer membrane enzyme glycerol-3-phosphate acyltransferase esterifies an acyl-group to the sn-1 position of sn-glycerol 3-phosphate to form 1-acyl-sn-glycerol 3-phosphate (lysophosphatidic acid or LPA). Third, the enzyme 1-acyl-sn-glycerol-3-phosphate acyltransferase converts LPA into phosphatidic acid (PA or 1,2-diacyl-sn-glycerol 3-phosphate) by esterifying an acyl-group to the sn-2 position of the glycerol backbone. PA is then transferred to the inner mitochondrial membrane to continue cardiolipin synthesis. Fourth, magnesium-dependent phosphatidate cytidylyltransferase catalyzes the conversion of PA into CDP-diacylglycerol. Fifth, CDP-diacylglycerol--glycerol-3-phosphate 3-phosphatidyltransferase synthesizes phosphatidylglycerophosphate (PGP). Sixth, phosphatidylglycerophosphatase and protein-tyrosine phosphatase dephosphorylates PGP to form phosphatidylglycerol (PG). Last, cardiolipin synthase catalyzes the synthesis of cardiolipin by transferring a phosphatidyl group from a second CDP-diacylglycerol to PG. It requires a divalent metal cation cofactor. Newly synthesized cardiolipins undergo remodeling, a process carried out by the enzyme tafazzin. A mutated tafazzin gene disrupts this post-synthetic remodeling and causes Barth syndrome (BTHS), an X-linked human disease (PMID: 16973164). BTHS patients seem to lack acyl specificity and consequently, many potential cardiolipin species can exist (PMID: 16226238).

Steps
1. NADH + Dihydroxyacetone phosphate + Hydrogen Ion => NAD + Glycerol 3-phosphate; catalysed by Glycerol-3-phosphate dehydrogenase [NAD(+)], cytoplasmic (GPD1)
2. Isododecanoyl-CoA + Glycerol 3-phosphate => Coenzyme A + LPA(i-12:0/0:0); catalysed by Glycerol-3-phosphate acyltransferase 1, mitochondrial (GPAM)
3. LPA(i-12:0/0:0) + Isopentadecanoyl-CoA => Coenzyme A + PA(i-12:0/i-15:0); catalysed by 1-acyl-sn-glycerol-3-phosphate acyltransferase epsilon (AGPAT5)
4. Cytidine triphosphate + PA(i-12:0/i-15:0) => Pyrophosphate + CDP-DG(i-12:0/i-15:0); catalysed by Phosphatidate cytidylyltransferase 2 (CDS2); EC 2.7.7.41
5. Glycerol 3-phosphate + CDP-DG(i-12:0/i-15:0) => PGP(i-12:0/i-15:0) + Cytidine monophosphate; catalysed by CDP-diacylglycerol--glycerol-3-phosphate 3-phosphatidyltransferase, mitochondrial (PGS1); EC 2.7.8.5
6. PGP(i-12:0/i-15:0) + Water => PG(i-12:0/i-15:0) + Phosphate; catalysed by Phosphatidylglycerophosphatase and protein-tyrosine phosphatase 1 (PTPMT1)
7. CDP-DG(i-24:0/a-17:0) + PG(i-12:0/i-15:0) => Cytidine monophosphate + CL(i-12:0/i-15:0/i-24:0/a-17:0); catalysed by Cardiolipin synthase (CRLS1)

Linked pathways
Glycolysis via Dihydroxyacetone phosphate

Proteins
Phosphatidate cytidylyltransferase 2 (CDS2, O95674); Cardiolipin synthase (CRLS1, Q9UJA2); CDP-diacylglycerol--glycerol-3-phosphate 3-phosphatidyltransferase, mitochondrial (PGS1, Q32NB8); Glycerol-3-phosphate acyltransferase 1, mitochondrial (GPAM, Q9HCL2); Glycerol-3-phosphate dehydrogenase [NAD(+)], cytoplasmic (GPD1, P21695); Phosphatidylglycerophosphatase and protein-tyrosine phosphatase 1 (PTPMT1, Q8WUK0); 1-acyl-sn-glycerol-3-phosphate acyltransferase epsilon (AGPAT5, Q9NUQ2)

Metabolites
CDP-DG(i-12:0/i-15:0); CDP-DG(i-24:0/a-17:0); CL(i-12:0/i-15:0/i-24:0/a-17:0); Coenzyme A; Cytidine monophosphate; Cytidine triphosphate; Dihydroxyacetone phosphate; Glycerol 3-phosphate; Hydrogen Ion; Isododecanoyl-CoA; Isopentadecanoyl-CoA; LPA(i-12:0/0:0); NAD; NADH; PA(i-12:0/i-15:0); PG(i-12:0/i-15:0); PGP(i-12:0/i-15:0); Phosphate; Pyrophosphate; Water

References
PMID 16678169, PMID 21173190, PMID 22409430, PMID 18238778, PMID 16460752, PMID 24549054, PMID 7772607, PMID 14702039, PMID 17974005